Pathway: Ascorbate and aldarate metabolism - Enterobacter cloacae ECNIH2
KEGG pathway ecle00053
Organism: Enterobacter cloacae ECNIH2 (Prokaryotes > Bacteria > Enterobacteria > Enterobacter)
Derived from the reference map by orthology, which does not show that the pathway is active here.
Class: Metabolism > Carbohydrate metabolism

Ascorbate degradation, ascorbate => D-xylulose-5P (module M00550, complete in this genome)
1) Ascorbate => L-Ascorbate 6-phosphate. Protein N(pi)-phospho-L-histidine + Ascorbate <=> Protein histidine + L-Ascorbate 6-phosphate (R07671, EC 2.7.1.194). Catalysed by ascorbate PTS system EIIA or EIIAB component: ECNIH2_16085, ECNIH2_03140; ascorbate PTS system EIIB component: ECNIH2_16080, ECNIH2_03135; ascorbate PTS system EIIC component: ECNIH2_16075, ECNIH2_03130.
2) L-Ascorbate 6-phosphate => 3-Dehydro-L-gulonate 6-phosphate. L-Ascorbate 6-phosphate + H2O <=> 3-Dehydro-L-gulonate 6-phosphate (R07677, EC 3.1.1.-). Catalysed by L-ascorbate 6-phosphate lactonase: ECNIH2_03125.
3) 3-Dehydro-L-gulonate 6-phosphate => L-Xylulose 5-phosphate. 3-Dehydro-L-gulonate 6-phosphate + H+ <=> L-Xylulose 5-phosphate + CO2 (R07125, EC 4.1.1.85). Catalysed by 3-dehydro-L-gulonate-6-phosphate decarboxylase: ulaD (ECNIH2_03145), sgbH (ECNIH2_22620).
4) L-Xylulose 5-phosphate => L-Ribulose 5-phosphate. L-Ribulose 5-phosphate <=> L-Xylulose 5-phosphate (R03244, EC 5.1.3.22). Catalysed by L-ribulose-5-phosphate 3-epimerase: ECNIH2_03150, ECNIH2_22625.
5) L-Ribulose 5-phosphate <=> D-Xylulose 5-phosphate (R05850, EC 5.1.3.4). Catalysed by L-ribulose-5-phosphate 4-epimerase: araD (ECNIH2_03155), araD (ECNIH2_04440), araD (ECNIH2_22630).

UDP-GlcA/GalA biosynthesis, UDP-Glc => UDP-GlcA => UDP-GalA (module M00999, complete in this genome)
1) UDP-glucose => UDP-glucuronate. UDP-glucose + H2O + 2 NAD+ <=> UDP-glucuronate + 2 NADH + 2 H+ (R00286, EC 1.1.1.22). Catalysed by UDPglucose 6-dehydrogenase: ECNIH2_15035.
2) UDP-glucuronate <=> UDP-D-galacturonate (R01385, EC 5.1.3.6). Catalysed by UDP-glucuronate 4-epimerase: ECNIH2_15030.

Further reactions
D-Glucarate <=> 5-Dehydro-4-deoxy-D-glucarate. D-Glucarate <=> 5-Dehydro-4-deoxy-D-glucarate + H2O (R02752, EC 4.2.1.40). Catalysed by glucarate dehydratase: gudD (ECNIH2_18290).
5-Dehydro-4-deoxy-D-glucarate <=> 2-Hydroxy-3-oxopropanoate + Pyruvate. 5-Dehydro-4-deoxy-D-glucarate <=> Pyruvate + 2-Hydroxy-3-oxopropanoate (R02754, EC 4.1.2.20). Catalysed by 2-dehydro-3-deoxyglucarate aldolase: ECNIH2_20450.
2-Hydroxy-3-oxopropanoate + Pyruvate <=> 2-Dehydro-3-deoxy-D-glucarate (R03277, EC 4.1.2.20). Catalysed by 2-dehydro-3-deoxyglucarate aldolase: ECNIH2_20450.
D-Glucarate <=> 2-Dehydro-3-deoxy-D-glucarate. D-Glucarate <=> 2-Dehydro-3-deoxy-D-glucarate + H2O (R08056, EC 4.2.1.40). Catalysed by glucarate dehydratase: gudD.
3-Dehydro-L-gulonate <=> (4R,5S)-4,5,6-Trihydroxy-2,3-dioxohexanoate. 3-Dehydro-L-gulonate + NAD+ <=> (4R,5S)-4,5,6-Trihydroxy-2,3-dioxohexanoate + NADH + H+ (R02637, EC 1.1.1.130). Catalysed by 3-dehydro-L-gulonate 2-dehydrogenase: ECNIH2_22595.
3-Dehydro-L-gulonate <=> (4R,5S)-4,5,6-Trihydroxy-2,3-dioxohexanoate. 3-Dehydro-L-gulonate + NADP+ <=> (4R,5S)-4,5,6-Trihydroxy-2,3-dioxohexanoate + NADPH + H+ (R02639, EC 1.1.1.130). Catalysed by 3-dehydro-L-gulonate 2-dehydrogenase: ECNIH2_22595.
D-Galactarate <=> 5-Dehydro-4-deoxy-D-glucarate. D-Galactarate <=> 5-Dehydro-4-deoxy-D-glucarate + H2O (R05608, EC 4.2.1.42). Catalysed by galactarate dehydratase: garD (ECNIH2_20455).
3-Dehydro-L-gulonate => 3-Dehydro-L-gulonate 6-phosphate. 3-Dehydro-L-gulonate + ATP <=> 3-Dehydro-L-gulonate 6-phosphate + ADP (R07127, EC 2.7.1.53). Catalysed by L-xylulokinase: ECNIH2_22615.

Modules complete in this genome
Ascorbate degradation, ascorbate => D-xylulose-5P (M00550)
UDP-GlcA/GalA biosynthesis, UDP-Glc => UDP-GlcA => UDP-GalA (M00999)
